One subsystem of modelJoint_HS_ALL_c400 (opencobra/cobratoolbox), a genome-scale metabolic model of Bacteroides thetaiotaomicron VPI-5482: 213 reactions and 148 genes.

- LP2mbal [cytosol] ⇌ LP2mbal [extracellular space]. 2 methylbutanal transport, no gene assigned.
- LP2mbol [cytosol] ⇌ LP2mbol [extracellular space]. 2 methylbutanol transport, no gene assigned.
- LP2mpal [cytosol] ⇌ LP2mpal [extracellular space]. 2 methylpropanal transport, no gene assigned.
- LP2mpol [cytosol] ⇌ LP2mpol [extracellular space]. 2 methylpropanol transport, no gene assigned.
- LP3mbal [cytosol] ⇌ LP3mbal [extracellular space]. 3 methylbutanal transport, no gene assigned.
- LP3mbol [cytosol] ⇌ LP3mbol [extracellular space]. 3 methylbutanol transport, no gene assigned.
- LP4abz [extracellular space] ⇌ LP4abz [cytosol]. 4 aminobenzoate extracellular to cytosol, no gene assigned.
- LPacald [extracellular space] ⇌ LPacald [cytosol]. acetaldehyde reversible transport, no gene assigned.
- LPacgala [extracellular space] + LPpep [cytosol] → LPacgal6p [cytosol] + LPpyr [cytosol]. N acetylgalactosamine PTS, encoded by (lp_2647 and lp_2648 and lp_2649 and lp_2650) and lp_1273 and lp_1274.
- LPh [extracellular space] + LPpyr [extracellular space] ⇌ LPh [cytosol] + LPpyr [cytosol]. pyruvate reversible transport via proton symport, no gene assigned.
- LPh [cytosol] + LP2mba [cytosol] ⇌ LP2mba [extracellular space] + LPh [extracellular space]. 2 methylbutanoic acid transport H symport, no gene assigned.
- LPh [cytosol] + LP2mpa [cytosol] ⇌ LPh [extracellular space] + LP2mpa [extracellular space]. 2 methylpropanoic acid transport H symport, no gene assigned.
- LPh [cytosol] + LP2hxic-L [cytosol] ⇌ LPh [extracellular space] + LP2hxic-L [extracellular space]. L 2 hydroxyisocaproate transport H symport, no gene assigned.
- LPh [cytosol] + LP3mba [cytosol] ⇌ LPh [extracellular space] + LP3mba [extracellular space]. 3 methylbutanoic acid transport H symport, no gene assigned.
- LPh [extracellular space] + LP4abut [extracellular space] ⇌ LPh [cytosol] + LP4abut [cytosol]. 4-aminobutyrate reversible transport in via proton symport, no gene assigned.
- LPh [extracellular space] + LPac [extracellular space] ⇌ LPh [cytosol] + LPac [cytosol]. acetate reversible transport via proton symport, no gene assigned.
- LPh [extracellular space] + LPade [extracellular space] ⇌ LPh [cytosol] + LPade [cytosol]. adenine transport via proton symport reversible, encoded by lp_3374.
- LPh [extracellular space] + LPala-L [extracellular space] ⇌ LPh [cytosol] + LPala-L [cytosol]. L-alanine reversible transport via proton symport, no gene assigned.
- LPh [extracellular space] + LParg-L [extracellular space] ⇌ LPh [cytosol] + LParg-L [cytosol]. L-arganine reversible transport via proton symport, no gene assigned.
- LPh [extracellular space] + LPasp-L [extracellular space] ⇌ LPh [cytosol] + LPasp-L [cytosol]. L aspartate transport in via proton symport, no gene assigned.
- LPh [extracellular space] + LPcsn [extracellular space] ⇌ LPh [cytosol] + LPcsn [cytosol]. cytosine transport inout via proton symporter, encoded by lp_3374.
- LPh [extracellular space] + LPfor [extracellular space] ⇌ LPh [cytosol] + LPfor [cytosol]. formate transport in via proton symport, no gene assigned.
- LPh [extracellular space] + LPglcn-D [extracellular space] ⇌ LPh [cytosol] + LPglcn-D [cytosol]. D gluconate transport via proton symport reversible, encoded by lp_1249.
- LPh [extracellular space] + LPglyb [extracellular space] ⇌ LPh [cytosol] + LPglyb [cytosol]. Glycine betaine transport via proton symport, reversible, encoded by lp_3324.
- LPh [extracellular space] + LPglyclt [extracellular space] ⇌ LPh [cytosol] + LPglyclt [cytosol]. glycolate transport via proton symport reversible, no gene assigned.
- LPh [extracellular space] + LPgly [extracellular space] ⇌ LPh [cytosol] + LPgly [cytosol]. glycine reversible transport via proton symport, no gene assigned.
- LPh [cytosol] + LP34hplac [cytosol] ⇌ LPh [extracellular space] + LP34hplac [extracellular space]. hydroxyphenyl lactate transport H symport, no gene assigned.
- LPh [extracellular space] + LPala-L [extracellular space] → LPh [cytosol] + LPala-L [cytosol]. L alanine transport in via proton symport, no gene assigned.
- LPh [extracellular space] + LPile-L [extracellular space] ⇌ LPh [cytosol] + LPile-L [cytosol]. L-isoleucine reversible transport via proton symport, encoded by lp_3185 or lp_0399 or lp_2213 or lp_3466.
- LPh [extracellular space] + LPins [extracellular space] ⇌ LPh [cytosol] + LPins [cytosol]. inosine transport in via proton symport, reversible, no gene assigned.
- LPh [extracellular space] + LPlcts [extracellular space] ⇌ LPh [cytosol] + LPlcts [cytosol]. Lactose transport via proton symport, no gene assigned.
- LPh [extracellular space] + LPleu-L [extracellular space] ⇌ LPh [cytosol] + LPleu-L [cytosol]. L-leucine reversible transport via proton symport, encoded by lp_3185 or lp_0399 or lp_2213 or lp_3466.
- LPh [extracellular space] + LPlys-L [extracellular space] ⇌ LPh [cytosol] + LPlys-L [cytosol]. L-lysine reversible transport via proton symport, encoded by lp_1008.
- LPh [extracellular space] + LPlac-L [extracellular space] ⇌ LPh [cytosol] + LPlac-L [cytosol]. L-lactate reversible transport via proton symport, encoded by lp_1814.
- LPh [extracellular space] + LPmal-L [extracellular space] ⇌ LPh [cytosol] + LPmal-L [cytosol]. L-malate reversible transport via proton symport, encoded by lp_2829 or lp_1119 or lp_0594.
- LPh [extracellular space] + LPmet-L [extracellular space] ⇌ LPh [cytosol] + LPmet-L [cytosol]. L-methionine reversible transport via proton symport, no gene assigned.
- LPh [extracellular space] + LPorot [extracellular space] ⇌ LPh [cytosol] + LPorot [cytosol]. Orotic acid transport inout via proton symporter, no gene assigned.
- LPh [extracellular space] + LPphe-L [extracellular space] ⇌ LPh [cytosol] + LPphe-L [cytosol]. L-phenylalanine reversible transport via proton symport, no gene assigned.
- LPh [extracellular space] + LPpi [extracellular space] ⇌ LPh [cytosol] + LPpi [cytosol]. phosphate transport inout via proton symporter, no gene assigned.
- LPh [extracellular space] + LPpnto-R [extracellular space] ⇌ LPh [cytosol] + LPpnto-R [cytosol]. Pantothenate reversible transport via proton symport, no gene assigned.
- LPh [extracellular space] + LPpro-L [extracellular space] ⇌ LPh [cytosol] + LPpro-L [cytosol]. L-proline reversible transport via proton symport, no gene assigned.
- LPh [extracellular space] + LPpydam [extracellular space] ⇌ LPh [cytosol] + LPpydam [cytosol]. pyridoxamine transport, no gene assigned.
- LPh [extracellular space] + LPsucc [extracellular space] ⇌ LPh [cytosol] + LPsucc [cytosol]. succinate transport via proton symport, no gene assigned.
- LPh [extracellular space] + LPtrp-L [extracellular space] ⇌ LPh [cytosol] + LPtrp-L [cytosol]. L-tryptophan reversible transport via proton symport, no gene assigned.
- LPh [extracellular space] + LPtyr-L [extracellular space] ⇌ LPh [cytosol] + LPtyr-L [cytosol]. L-tyrosine reversible transport via proton symport, no gene assigned.
- LPh [extracellular space] + LPval-L [extracellular space] ⇌ LPh [cytosol] + LPval-L [cytosol]. L-valine reversible transport via proton symport, no gene assigned.
- LPh [extracellular space] + LPasn-L [extracellular space] → LPh [cytosol] + LPasn-L [cytosol]. L asparagine transport in via proton symport, no gene assigned.
- LPh [extracellular space] + LPasp-L [extracellular space] → LPh [cytosol] + LPasp-L [cytosol]. L aspartate transport in via proton symport, no gene assigned.
- LPh [extracellular space] + LPbtn [extracellular space] → LPh [cytosol] + LPbtn [cytosol]. Biotin uptake, no gene assigned.
- LPh [extracellular space] + LPcys-L [extracellular space] → LPh [cytosol] + LPcys-L [cytosol]. L cysteine transport in via proton symport, no gene assigned.
- LPh [extracellular space] + LPdrib [extracellular space] → LPh [cytosol] + LPdrib [cytosol]. deoxyribose transport in via proton symporter, encoded by lp_0498.
- LPh [extracellular space] + LPglu-L [extracellular space] → LPh [cytosol] + LPglu-L [cytosol]. L glutamate transport in via proton symport, encoded by lp_2818.
- LPh [extracellular space] + LPgly [extracellular space] → LPh [cytosol] + LPgly [cytosol]. glycine transport in via proton symport, no gene assigned.
- LPh [extracellular space] + LPgua [extracellular space] → LPh [cytosol] + LPgua [cytosol]. guanine transport in via proton symport, encoded by lp_3374 or lp_0848.
- LPh [extracellular space] + LPhis-L [extracellular space] → LPh [cytosol] + LPhis-L [cytosol]. L histidine transport in via proton symport, no gene assigned.
- LPh [extracellular space] + LPhxan [extracellular space] → LPh [cytosol] + LPhxan [cytosol]. hypoxanthine transport in via proton symport, encoded by lp_0848.
- LPh [extracellular space] + LPmet-L [extracellular space] → LPh [cytosol] + LPmet-L [cytosol]. L methionine transport in via proton symport, no gene assigned.
- LPh [extracellular space] + LPno2 [cytosol] → LPh [cytosol] + LPno2 [extracellular space]. nitrite transport out via proton antiport, encoded by lp_1481.
- LPh [extracellular space] + LPpydxn [extracellular space] → LPh [cytosol] + LPpydxn [cytosol]. pyridoxin transport via proton symport, no gene assigned.
- LPh [extracellular space] + LPpro-L [extracellular space] → LPh [cytosol] + LPpro-L [cytosol]. L proline transport in via proton symport, no gene assigned.
- LPh [extracellular space] + LPribflv [extracellular space] → LPh [cytosol] + LPribflv [cytosol]. riboflavin transport in via proton symport, no gene assigned.
- LPh [extracellular space] + LPrib-D [extracellular space] → LPh [cytosol] + LPrib-D [cytosol]. ribose transport in via proton symporter, encoded by lp_3658.
- LPh [extracellular space] + LPthymd [extracellular space] → LPh [cytosol] + LPthymd [cytosol]. thymidine transport in via proton symport, encoded by lp_3204.
- LPh [extracellular space] + LPthr-L [extracellular space] → LPh [cytosol] + LPthr-L [cytosol]. L threonine transport in via proton symport, no gene assigned.
- LPh [extracellular space] + LPura [extracellular space] → LPh [cytosol] + LPura [cytosol]. uracil transport in via proton symport, encoded by lp_2371.
- LPh [extracellular space] + LPxan [extracellular space] → LPh [cytosol] + LPxan [cytosol]. xanthine transport in via proton symport, encoded by lp_2710.
- LPpep [cytosol] + LPacgam [extracellular space] → LPpyr [cytosol] + LPacgam6p [cytosol]. N Acetyl D glucosamine transport via PEPPyr PTS, encoded by (lp_2531 and lp_1273 and lp_1274) or (lp_2969 and lp_1273 and lp_1274).
- LPactn-R [extracellular space] ⇌ LPactn-R [cytosol]. R acetoin diffusion, no gene assigned.
- LParab-L [extracellular space] ⇌ LParab-L [cytosol]. L arabinoase extracellular transport, encoded by lp_3557.
- LPbtd_RR [cytosol] ⇌ LPbtd_RR [extracellular space]. R R butanediol transport inout via diffusion reversible, no gene assigned.
- LPbzal [cytosol] ⇌ LPbzal [extracellular space]. benzaldehyde transport, no gene assigned.
- LPpep [cytosol] + LPcellb [extracellular space] → LPpyr [cytosol] + LP6pgg [cytosol]. cellobiose transport via PEPPyr PTS, encoded by (((lp_3008 and lp_3009 and lp_3010) or (lp_2780 and lp_2781)) and lp_1273 and lp_1274) or (lp_1273 and lp_1274).
- LPco2 [extracellular space] ⇌ LPco2 [cytosol]. CO2 transport out via diffusion, no gene assigned.
- LPdha [extracellular space] ⇌ LPdha [cytosol]. Dihydroxyacetone transport via facilitated diffusion, encoded by lp_0171.
- LPdiact [cytosol] ⇌ LPdiact [extracellular space]. diacetyl diffusion, no gene assigned.
- LPetoh [extracellular space] ⇌ LPetoh [cytosol]. ethanol reversible transport, no gene assigned.
- LPpep [cytosol] + LPfru [extracellular space] → LPpyr [cytosol] + LPf1p [cytosol]. D fructose transport via PEPPyr PTS, encoded by lp_2097 and lp_1273 and lp_1274.
- LPpep [cytosol] + LPglc-D [extracellular space] → LPpyr [cytosol] + LPg6p [cytosol]. D glucose transport via PEPPyr PTS, encoded by (lp_2531 and lp_1273 and lp_1274) or ((lp_3520 and lp_3522) and lp_1273 and lp_1274).
- LPh2o [extracellular space] ⇌ LPh2o [cytosol]. H2O transport via diffusion, no gene assigned.
- LPh2o [cytosol] + LPatp [cytosol] + LP2aeppn [extracellular space] → LPh [cytosol] + LPadp [cytosol] + LPpi [cytosol] + LP2aeppn [cytosol]. 2 Aminoethyl phosphonate AEP transport via ABC system, encoded by (lp_0714 and lp_0715 and lp_0713) or (lp_0714 and lp_0715 and lp_0712).
- LPh2o [cytosol] + LPatp [cytosol] + LPchol [extracellular space] → LPh [cytosol] + LPadp [cytosol] + LPpi [cytosol] + LPchol [cytosol]. choline transport via ABC system, encoded by (lp_0367 and lp_0368) or (lp_1607 and lp_1608 and lp_1609 and lp_1610).
- LPh2o [cytosol] + LPatp [cytosol] + LPgln-L [extracellular space] → LPh [cytosol] + LPadp [cytosol] + LPpi [cytosol] + LPgln-L [cytosol]. L glutamine transport via ABC system, encoded by (lp_0802 and lp_0803) or (lp_2312 and lp_2313 and lp_2314) or (lp_2110 and lp_2111) or (lp_0878 and lp_0881 and lp_0882 and lp_0883).
- LPh2o [cytosol] + LPatp [cytosol] + LPglyb [extracellular space] → LPh [cytosol] + LPadp [cytosol] + LPpi [cytosol] + LPglyb [cytosol]. glycine betaine transport via ABC system, encoded by (lp_0367 and lp_0368) or (lp_1607 and lp_1608 and lp_1609 and lp_1610).
- LPh2o [cytosol] + LPatp [cytosol] + LPmalt [extracellular space] → LPh [cytosol] + LPadp [cytosol] + LPpi [cytosol] + LPmalt [cytosol]. maltose transport via ABC system, encoded by (lp_0175 and lp_0176 and lp_0177 and lp_0178) or lp_0180.
- LPh2o [cytosol] + LPatp [cytosol] + LPmn2 [extracellular space] → LPh [cytosol] + LPadp [cytosol] + LPpi [cytosol] + LPmn2 [cytosol]. manganese transport via ABC system, encoded by lp_1919 or lp_1097 or lp_1096 or lp_1095.
- LPh2o [cytosol] + LPatp [cytosol] + LPno3 [extracellular space] → LPh [cytosol] + LPadp [cytosol] + LPpi [cytosol] + LPno3 [cytosol]. nitrate transport via ABC system, encoded by lp_2076 and lp_2077.
- LPh2o [cytosol] + LPatp [cytosol] + LPpi [extracellular space] → LPh [cytosol] + LPadp [cytosol] + 2 LPpi [cytosol]. phosphate transport via ABC system, encoded by lp_0733 and lp_0746 and lp_0747 and lp_0748 and lp_0749 and lp_0750 and lp_0751.
- LPpep [cytosol] + LPman [extracellular space] → LPpyr [cytosol] + LPman6p [cytosol]. D mannose transport via PEPPyr PTS, encoded by ((lp_0576 and lp_0577 and lp_0586 and lp_0587) or (lp_0575 and lp_0576 and lp_0577)) and lp_1273 and lp_1274.
- LPmethal [cytosol] ⇌ LPmethal [extracellular space]. Methional transport, no gene assigned.
- LPpep [cytosol] + LPmnl [extracellular space] → LPpyr [cytosol] + LPmnl1p [cytosol]. mannitol transport via PEPPyr PTS, encoded by ((lp_0230 and lp_0232) and lp_1273 and lp_1274) or (lp_1273 and lp_1274).
- LPnac [extracellular space] → LPnac [cytosol]. Nicotinic acid uptake, no gene assigned.
- LPo2 [extracellular space] ⇌ LPo2 [cytosol]. O2 transport in via diffusion, no gene assigned.
- LPpacald [cytosol] ⇌ LPpacald [extracellular space]. phenylacetaldehyde transport, no gene assigned.
- LPpea [cytosol] ⇌ LPpea [extracellular space]. phenylethylalcohol transport, no gene assigned.
- LPphenol [cytosol] ⇌ LPphenol [extracellular space]. Phenol transport, no gene assigned.
- LPna1 [extracellular space] + LPso4 [extracellular space] ⇌ LPso4 [cytosol] + LPna1 [cytosol]. sulfate transport inout via sodium symport, encoded by lp_1385.
- LPpep [cytosol] + LPsucr [extracellular space] → LPpyr [cytosol] + LPsuc6p [cytosol]. sucrose transport via PEPPyr PTS, encoded by ((lp_0185 or lp_3219) and lp_1273 and lp_1274) or ((lp_3520 and lp_3522) and lp_1273 and lp_1274).
- LPpep [cytosol] + LPtre [extracellular space] → LPpyr [cytosol] + LPtre6p [cytosol]. trehalose transport via PEPPyr PTS, encoded by (lp_0264 and lp_0265) and lp_1273 and lp_1274.
- HPaa [extracellular space] ⇌ HPaa [cytosol]. acrylamide transport via diffusion, no gene assigned.
- HPacac [extracellular space] + HPh [extracellular space] ⇌ HPacac [cytosol] + HPh [cytosol]. acetoacetate transport via proton symport, no gene assigned.
- HPac [extracellular space] + HPh [extracellular space] ⇌ HPac [cytosol] + HPh [cytosol]. acetate reversible transport via proton symport, no gene assigned.
- HPakg [extracellular space] + HPh [extracellular space] ⇌ HPakg [cytosol] + HPh [cytosol]. 2-oxoglutarate reversible transport via symport, encoded by HP1091.
- HParg-L [extracellular space] + HPh [extracellular space] ⇌ HParg-L [cytosol] + HPh [cytosol]. L-arganine reversible transport via proton symport, encoded by HP1017.
- HPasp-L [extracellular space] + HPh [extracellular space] ⇌ HPasp-L [cytosol] + HPh [cytosol]. L-aspartate reversible transport via proton symport, encoded by HP0724.
- HPetoh [extracellular space] + HPh [extracellular space] ⇌ HPetoh [cytosol] + HPh [cytosol]. ethanol reversible transport via proton symport, no gene assigned.
- HPglu-L [extracellular space] + HPh [extracellular space] ⇌ HPglu-L [cytosol] + HPh [cytosol]. L-glutamate transport via proton symport, reversible, encoded by HP1506.
- HPh [extracellular space] + HPlys-L [extracellular space] ⇌ HPh [cytosol] + HPlys-L [cytosol]. L-lysine reversible transport via proton symport, no gene assigned.
- HPh [extracellular space] + HPlac-L [extracellular space] ⇌ HPh [cytosol] + HPlac-L [cytosol]. L-lactate reversible transport via proton symport, encoded by HP0141 and HP0140.
- HPh [extracellular space] + HPmal-L [extracellular space] ⇌ HPh [cytosol] + HPmal-L [cytosol]. L-malate reversible transport via proton symport, encoded by HP0724.
- HPh [extracellular space] + HPna1 [cytosol] ⇌ HPh [cytosol] + HPna1 [extracellular space]. sodium proton antiporter (H:NA is 1:1), encoded by (HP1552) or (HP1183).
- HPh [extracellular space] + HPorn [extracellular space] ⇌ HPh [cytosol] + HPorn [cytosol]. orntithine reversible transport in via proton symport, encoded by HP1017.
- HPh [extracellular space] + HPphe-L [extracellular space] ⇌ HPh [cytosol] + HPphe-L [cytosol]. L-phenylalanine reversible transport via proton symport, no gene assigned.
- HPh [extracellular space] + HPpi [extracellular space] ⇌ HPh [cytosol] + HPpi [cytosol]. phosphate reversible transport via symport, encoded by HP1491.
- HPh [extracellular space] + HPpro-L [extracellular space] ⇌ HPh [cytosol] + HPpro-L [cytosol]. L-proline reversible transport via proton symport, encoded by HP0936.
- HPh [extracellular space] + HPpyr [extracellular space] ⇌ HPh [cytosol] + HPpyr [cytosol]. pyruvate reversible transport via proton symport, no gene assigned.
- HPh [extracellular space] + HPser-L [extracellular space] ⇌ HPh [cytosol] + HPser-L [cytosol]. L-serine reversible transport via proton symport, encoded by HP0133.
- HPh [extracellular space] + HPsucc [extracellular space] ⇌ HPh [cytosol] + HPsucc [cytosol]. succinate transport via proton symport, encoded by HP0724.
- HPh [extracellular space] + HPthr-L [extracellular space] ⇌ HPh [cytosol] + HPthr-L [cytosol]. L-threonine reversible transport via proton symport, no gene assigned.
- HPh [extracellular space] + HPtrp-L [extracellular space] ⇌ HPh [cytosol] + HPtrp-L [cytosol]. L-tryptophan reversible transport via proton symport, no gene assigned.
- HPh [extracellular space] + HPtyr-L [extracellular space] ⇌ HPh [cytosol] + HPtyr-L [cytosol]. L-tyrosine reversible transport via proton symport, no gene assigned.
- HPfum [extracellular space] + HPsucc [cytosol] ⇌ HPfum [cytosol] + HPsucc [extracellular space]. succinate:fumarate antiporter, encoded by HP0724.
- HPfum [cytosol] + HPh [extracellular space] → HPfum [extracellular space] + HPh [cytosol]. fumarate transport out via proton antiport, no gene assigned.
- HPna1 [extracellular space] + HPpro-L [extracellular space] ⇌ HPna1 [cytosol] + HPpro-L [cytosol]. proline transporter, encoded by HP0055.
- HPala-L [extracellular space] + HPna1 [extracellular space] → HPala-L [cytosol] + HPna1 [cytosol]. Alanine-Sodium symporter, encoded by HP0942.
- HPacald [extracellular space] ⇌ HPacald [cytosol]. acetaldehyde reversible transport, no gene assigned.
- HPade [extracellular space] + HPh [extracellular space] → HPade [cytosol] + HPh [cytosol]. adenine transport in via proton symport, no gene assigned.
- HPadn [extracellular space] + HPh [extracellular space] → HPadn [cytosol] + HPh [cytosol]. adenosine transport in via proton symport, encoded by HP1180.
- HPad [extracellular space] ⇌ HPad [cytosol]. acetamide transport via diffusion, no gene assigned.
- HPala-L [extracellular space] + HPh [extracellular space] → HPala-L [cytosol] + HPh [cytosol]. L-alanine transport in via proton symport, encoded by HP0942.
- HPasn-L [extracellular space] + HPh [extracellular space] → HPasn-L [cytosol] + HPh [cytosol]. L-asparagine transport in via proton symport, encoded by HP0724.
- HPco2 [extracellular space] ⇌ HPco2 [cytosol]. CO2 transporter via diffusion, no gene assigned.
- HPcytd [extracellular space] + HPh [extracellular space] → HPcytd [cytosol] + HPh [cytosol]. cytidine transport in via proton symport, encoded by HP1180.
- HPdad-2 [extracellular space] + HPh [extracellular space] → HPdad-2 [cytosol] + HPh [cytosol]. deoxyadenosine transport in via proton symport, encoded by HP1180.
- HPala-D [extracellular space] + HPh [extracellular space] → HPala-D [cytosol] + HPh [cytosol]. D-Alanine transport via proton symport, encoded by HP0942.
- HPdcyt [extracellular space] + HPh [extracellular space] → HPdcyt [cytosol] + HPh [cytosol]. deoxycytidine transport in via proton symport, encoded by HP1180.
- HPh [extracellular space] + HPser-D [extracellular space] → HPh [cytosol] + HPser-D [cytosol]. D-serine transport via proton symport, encoded by HP0942.
- HPduri [extracellular space] + HPh [extracellular space] → HPduri [cytosol] + HPh [cytosol]. deoxyuridine transport in via proton symport, encoded by HP1180.
- HPfor [extracellular space] ⇌ HPfor [cytosol]. formate transport via diffusion, no gene assigned.
- HPgal [extracellular space] + HPh [extracellular space] → HPgal [cytosol] + HPh [cytosol]. D-galactose transport in via proton symport, encoded by HP1174.
- HPglc-D [extracellular space] + HPh [extracellular space] → HPglc-D [cytosol] + HPh [cytosol]. D-glucose transport in via proton symport, encoded by HP1174.
- HPgly [extracellular space] + HPh [extracellular space] → HPgly [cytosol] + HPh [cytosol]. glycine transport in via proton symport, encoded by HP0942.
- HPgsn [extracellular space] + HPh [extracellular space] → HPgsn [cytosol] + HPh [cytosol]. guanosine transport in via proton symport, no gene assigned.
- HPgua [extracellular space] ⇌ HPgua [cytosol]. Guanine transport, no gene assigned.
- HPh2co3 [extracellular space] ⇌ HPh2co3 [cytosol]. H2CO3 transport, no gene assigned.
- HPh2o [extracellular space] ⇌ HPh2o [cytosol]. H2O transport via diffusion, no gene assigned.
- HPasn-L [extracellular space] + HPatp [cytosol] + HPh2o [cytosol] → HPadp [cytosol] + HPasn-L [cytosol] + HPh [cytosol] + HPpi [cytosol]. L-asparagine transport via ABC system, no gene assigned.
- HPatp [cytosol] + HPcys-L [extracellular space] + HPh2o [cytosol] → HPadp [cytosol] + HPcys-L [cytosol] + HPh [cytosol] + HPpi [cytosol]. L-cysteine transport via ABC system, no gene assigned.
- HPatp [cytosol] + HPfe2 [extracellular space] + HPh2o [cytosol] → HPadp [cytosol] + HPfe2 [cytosol] + HPh [cytosol] + HPpi [cytosol]. iron (II) transport via ABC system, encoded by HP0687.
- HPatp [cytosol] + 2 HPcit [extracellular space] + HPfe3 [extracellular space] + HPh2o [cytosol] → HPadp [cytosol] + 2 HPcit [cytosol] + HPfe3 [cytosol] + HPh [cytosol] + HPpi [cytosol]. iron (III) dicitrate transport via ABC system, encoded by (HP0889) and (HP0888) or (HP0807 or HP0686 or HP1400).
- HPatp [cytosol] + HPgln-L [extracellular space] + HPh2o [cytosol] → HPadp [cytosol] + HPgln-L [cytosol] + HPh [cytosol] + HPpi [cytosol]. L-glutamine transport via ABC system, encoded by (HP1169 and HP1170) and (HP1171) and (HP1172).
- HPatp [cytosol] + HPh2o [cytosol] + HPpheme [extracellular space] → HPadp [cytosol] + HPh [cytosol] + HPpheme [cytosol] + HPpi [cytosol]. Heme transport via ABC system, no gene assigned.
- HPatp [cytosol] + HPh2o [cytosol] + HPso4 [extracellular space] → HPadp [cytosol] + HPh [cytosol] + HPpi [cytosol] + HPso4 [cytosol]. sulfate transport via ABC system, encoded by HP0228.
- HPhxan [extracellular space] ⇌ HPhxan [cytosol]. Hypoxanthine transport, no gene assigned.
- HPno2 [cytosol] → HPno2 [extracellular space]. nark, encoded by HP0313.
- HPnh4 [extracellular space] ⇌ HPnh4 [cytosol]. ammonia reversible transport, no gene assigned.
- HPh [extracellular space] + HPnmn [extracellular space] → HPh [cytosol] + HPnmn [cytosol]. nmntp, encoded by HP1290.
- HPno [extracellular space] ⇌ HPno [cytosol]. NO transport (diffusion), no gene assigned.
- HPo2 [extracellular space] ⇌ HPo2 [cytosol]. o2 transport (diffusion), no gene assigned.
- HPpime [extracellular space] ⇌ HPpime [cytosol]. pimelate transport via diffusion, reversible, no gene assigned.
- HPh [extracellular space] + HPthymd [extracellular space] → HPh [cytosol] + HPthymd [cytosol]. thymidine transport in via proton symport, encoded by HP1180.
- HPh [extracellular space] + HPura [extracellular space] → HPh [cytosol] + HPura [cytosol]. uracil transport in via proton symport, no gene assigned.
- HPurea [extracellular space] ⇌ HPurea [cytosol]. Urea transport via facilitate diffusion, encoded by HP0071.
- HPh [extracellular space] + HPuri [extracellular space] → HPh [cytosol] + HPuri [cytosol]. uridine transport in via proton symport, encoded by HP1180.
- HPh [extracellular space] + HPxan [extracellular space] → HPh [cytosol] + HPxan [cytosol]. xanthine transport in via proton symport, no gene assigned.
- KPacald [compartment p] ⇌ KPacald [cytosol]. acetaldehyde reversible transport (periplasm), encoded by KPN_SPONT.
- KPacolipa [compartment p] → KPacolipa [extracellular space]. arabinose modified core oligosaccharide lipid A transport via vector (periplasm to extracellular), no gene assigned.
- KPbtd_RR [cytosol] ⇌ KPbtd_RR [extracellular space]. R R butanediol transport inout via diffusion reversible, no gene assigned.
- KPh2o [cytosol] + KPatp [cytosol] + KPcellb [extracellular space] → KPh [cytosol] + KPadp [cytosol] + KPpi [cytosol] + KPcellb [cytosol]. Cellobiose transport via ATP transporter, no gene assigned.
- KPh [compartment p] + KPac [compartment p] ⇌ KPh [cytosol] + KPac [cytosol]. acetate reversible transport via proton symport (periplasm), no gene assigned.
- KPac [cytosol] + KPcit [extracellular space] → KPcit [cytosol] + KPac [extracellular space]. Citrate transport via acetate antiport, encoded by KPN_00055.
- KPh [compartment p] + KPetoh [compartment p] ⇌ KPh [cytosol] + KPetoh [cytosol]. ethanol reversible transport via proton symport (periplasm), no gene assigned.
- KPh [extracellular space] + KPinost [extracellular space] ⇌ KPh [cytosol] + KPinost [cytosol]. inositol transport in via proton symport, no gene assigned.
- 4 KPh [cytosol] + KPnadh [cytosol] + KPna1 [cytosol] + KPq8 [cytosol] ⇌ KPnad [cytosol] + 3 KPh [compartment p] + KPna1 [compartment p] + KPq8h2 [cytosol]. NADH: quinone oxidoreductas, NQR-type, encoded by KPN_00240 and KPN_00243 and KPN_00241 and KPN_00244 and KPN_00242 and KPN_00239.
- KPh [compartment p] + KPpacald [compartment p] ⇌ KPh [cytosol] + KPpacald [cytosol]. phenylacetaldehyde reversible transport via proton symport (periplasm), no gene assigned.
- KPh [compartment p] + KPpyr [compartment p] ⇌ KPh [cytosol] + KPpyr [cytosol]. pyruvate reversible transport via proton symport (periplasm), no gene assigned.
- KPh [compartment p] + KPsucc [cytosol] → KPh [cytosol] + KPsucc [compartment p]. succinate transport out via proton antiport (periplasm), no gene assigned.
- KPco2 [compartment p] ⇌ KPco2 [cytosol]. CO2 transporter via diffusion (periplasm), encoded by KPN_SPONT.
- KPcyan + KPtsul → KPh + KPso3 + KPtcynt in the compartment p. Cyanide sulfurtransferase (periplasmic), encoded by KPN_01213.
- KPh2o [cytosol] + KPatp [cytosol] + KPcys-L [compartment p] → KPh [cytosol] + KPadp [cytosol] + KPpi [cytosol] + KPcys-L [cytosol]. L-cysteine uptake via ABC system (periplasm), no gene assigned.
- KPdiact [cytosol] + KPh [extracellular space] → KPh [cytosol] + KPdiact [extracellular space]. diacetyl transport out via proton antiport, no gene assigned.
- KPh2o [cytosol] + KPatp [cytosol] + KPfe3 [compartment p] → KPh [cytosol] + KPadp [cytosol] + KPpi [cytosol] + KPfe3 [cytosol]. iron (III) transport via ABC system (periplasm to cytoplasm), no gene assigned.
- KPh2 [compartment p] ⇌ KPh2 [cytosol]. hydrogen transport diffusion (periplasm), encoded by KPN_SPONT.
- KPmqn8 [cytosol] ⇌ KPmqn8 [extracellular space]. Menaquinone secretion/ uptake (menaquinone 8), no gene assigned.
- KPh2o [cytosol] + KPnmn [compartment p] → KPh [cytosol] + KPr5p [cytosol] + KPncam [cytosol]. NMN transport via NMN glycohydrolase (periplasm), no gene assigned.
- KPo2 [compartment p] ⇌ KPo2 [cytosol]. o2 transport via diffusion (periplasm), encoded by KPN_SPONT.
- SE4hthr [extracellular space] ⇌ SE4hthr [compartment p]. 4-hydroxy-L-threonine transport, encoded by STM0320 or STM0999 or STM1473 or STM2267.
- SEchitob [extracellular space] → SEchitob [compartment p]. Chitobiose transport into periplasm, no gene assigned.
- SEpep [cytosol] + SEchitob [compartment p] → SEpyr [cytosol] + SEchit6p [cytosol]. Chitobiose transport via PTS, encoded by STM1314 and STM1312 and STM1313 and STM2431 and STM2432. Closed in the default model.
- SEh [compartment p] + SEddca [compartment p] → SEh [cytosol] + SEddca [cytosol]. Dodecanoate transport via proton symport, encoded by STM2393.
- SEh [compartment p] + SEglyb [compartment p] ⇌ SEh [cytosol] + SEglyb [cytosol]. betaine (glycine betaine) transport in/out via proton symport, encoded by STM4290.
- SEdxyl [extracellular space] ⇌ SEdxyl [compartment p]. 1-deoxy-d-xyluose transport, encoded by STM0320 or STM0999 or STM1473 or STM2267.
- SEguln-L [extracellular space] ⇌ SEguln-L [compartment p]. L-gulonate transport, encoded by STM0320 or STM0999 or STM1473 or STM2267.
- SEh [compartment p] + SEhdca [compartment p] → SEh [cytosol] + SEhdca [cytosol]. Hexadecanoate transport via proton symport, encoded by STM2391.
- SEh [compartment p] + SEinost [compartment p] → SEh [cytosol] + SEinost [cytosol]. myo-inositol transport, no gene assigned.
- SEna1 [compartment p] + SEleu-L [compartment p] ⇌ SEna1 [cytosol] + SEleu-L [cytosol]. L-leucine transport in via sodium symport, encoded by STM0399.
- SEudcpo4 [cytosol] → SEudcpo4 [compartment p]. O-antigen translocase, encoded by STM3926. Closed in the default model.
- SEudcpo4 [compartment p] → SEudcpo4 [extracellular space]. O-antigen translocase, no gene assigned. Closed in the default model.
- SEh [compartment p] + SEudcpo5 [cytosol] → SEh [cytosol] + SEudcpo5 [compartment p]. O-antigen unit (O5) translocase, encoded by STM3926.
- SEudcpo5 [compartment p] → SEudcpo5 [extracellular space]. O-antigen unit (O5) translocase, no gene assigned.
- SEh [compartment p] + SEocdca [compartment p] → SEh [cytosol] + SEocdca [cytosol]. Octadecanoate transport via proton symport, encoded by STM2392.
- SEh [compartment p] + SEocdcea [compartment p] → SEh [cytosol] + SEocdcea [cytosol]. Octadecenoate transport via proton symport, encoded by STM2392.
- SEpydxn [extracellular space] → SEpydxn [compartment p]. Pyrdoxine transport, no gene assigned.
- SEpydx [extracellular space] → SEpydx [compartment p]. Pyridoxal transport, no gene assigned.
- SErnam [extracellular space] → SErnam [compartment p]. Nicotinamide riboside transport into periplasm, no gene assigned.
- SErnam [compartment p] → SErnam [cytosol]. Nicotinamide riboside transport, encoded by STM0757.
- SEtcb [extracellular space] → SEtcb [compartment p]. tricarballylate transport into periplasm, no gene assigned.
- SEh [compartment p] + SEtcb [compartment p] → SEh [cytosol] + SEtcb [cytosol]. tricarballylate transport in via proton symport, encoded by STM0689.
- SEh [compartment p] + SEttdca [compartment p] → SEh [cytosol] + SEttdca [cytosol]. Tetradecanoate transport via proton symport, encoded by STM2393.
- SEtton [extracellular space] → SEtton [compartment p]. Trithionate transport, no gene assigned.
- LPglyc [cytosol] ⇌ LPglyc [extracellular space]. glycerol transport via channel, no gene assigned.
- LPglyc [extracellular space] → LPglyc [cytosol]. glycerol transport via uniport facilitated diffusion, encoded by lp_1175 or lp_3436 or lp_3463 or lp_0372.
- HPh [extracellular space] + HPno3 [extracellular space] → HPh [cytosol] + HPno3 [cytosol]. nitrate transport in via proton symport, no gene assigned.
- HPh [extracellular space] + HPno3 [cytosol] → HPh [cytosol] + HPno3 [extracellular space]. nitrate transport out via proton antiport, no gene assigned.

Subsystem: Transport